EMBL GEMs Bacillus jeddahensis JCE: Phosphate and sulfur
Organism: Bacillus jeddahensis JCE
5 reactions and 2 genes.
The model file names no subsystems; reactions are grouped by the subsystem or pathway that their identifiers have in BiGG, VMH, KEGG or MetaCyc, so a group may be only a fragment of its pathway.

- Methanesulfonate + O2 + Flavin mononucleotide reduced => Formaldehyde + FMN + H+ + H2O + Sulfite in the cytosol. FmnRD dependent monooxygenase  methanesulfonate, no gene assigned.
- 4 H+ + 3 NADPH + Sulfite => 3 H2O + Hydrogen sulfide + 3 NADP+ in the cytosol. Sulfite reductase  NADPH2 (EC 1.8.1.2), encoded by WP_040209284.1 or WP_040209286.1.
- O2 + Butanesulfonate + Flavin mononucleotide reduced => Butanal + FMN + H+ + H2O + Sulfite in the cytosol. FMN dependent monooxygenase  butanesulfonate, no gene assigned.
- O2 + Flavin mononucleotide reduced + Hexanesulfonate => FMN + H+ + H2O + Sulfite + Hexanal in the cytosol. FMN dependent monooxygenase  hexanesulfonate, no gene assigned.
- O2 + Taurine + Flavin mononucleotide reduced => FMN + H+ + H2O + Sulfite + Aminoacetaldehyde in the cytosol. FMN dependent monooxygenase  taurine, no gene assigned.

Genes: WP_040209284.1, WP_040209286.1